Pathway: Ubiquinone and other terpenoid-quinone biosynthesis - Campylobacter jejuni subsp. jejuni M1
KEGG pathway cjm00130
Organism: Campylobacter jejuni subsp. jejuni M1 (Prokaryotes > Bacteria > Campylobacterota > Campylobacter)
Genes are placed on KEGG's reference pathway by orthology. The organism may not use every step.
Class: Metabolism > Metabolism of cofactors and vitamins

Ubiquinone (UQ), also called coenzyme Q, and plastoquinone (PQ) are electron carriers in oxidative phosphorylation and photosynthesis, respectively. The quinoid nucleus of ubiquinone is derived from the shikimate pathway; 4-hydroxybenzoate is directly formed from chorismate in bacteria, while it can be formed from either chorismate or tyrosine in yeast. The following biosynthesis of terpenoid moiety involves reactions of prenylation, decarboxylation, and three hydroxylations alternating with three methylations. The order of these reactions are somewhat different between bacteria and yeast. Phylloquinone (vitamin K1), menaquinone (vitamin K2), and tocopherol (vitamin E) are fat-soluble vitamins. Phylloquinone is a compound present in all photosynthetic plants serving as a cofactor for photosystem I-mediated electron transport. Menaquinone is an obligatory component of the electron-transfer pathway in bacteria.

Menaquinone biosynthesis, modified futalosine pathway (module M00931, complete in this genome)
Step 1: Chorismate => 3-[(1-Carboxyvinyl)oxy]benzoate. Chorismate <=> 3-[(1-Carboxyvinyl)oxy]benzoate + H2O (R10666, EC 4.2.1.151). Catalysed by chorismate dehydratase: CJM1_1267.
Step 2: 3-[(1-Carboxyvinyl)oxy]benzoate => 6-Amino-6-deoxyfutalosine. S-Adenosyl-L-methionine + 3-[(1-Carboxyvinyl)oxy]benzoate + H2O <=> 6-Amino-6-deoxyfutalosine + L-Methionine + HCO3- (R10667, EC 2.5.1.120). Catalysed by aminodeoxyfutalosine synthase: CJM1_1328.
Step 3: 6-Amino-6-deoxyfutalosine => Dehypoxanthine futalosine. 6-Amino-6-deoxyfutalosine + H2O <=> Dehypoxanthine futalosine + Adenine (R10668, EC 3.2.2.30). Catalysed by adenosylhomocysteine/aminodeoxyfutalosine nucleosidase: mtnN (CJM1_0116).
Step 4: Dehypoxanthine futalosine => Cyclic dehypoxanthine futalosine. Dehypoxanthine futalosine + S-Adenosyl-L-methionine <=> Cyclic dehypoxanthine futalosine + 5'-Deoxyadenosine + L-Methionine (R08588, EC 1.21.98.1). Catalysed by cyclic dehypoxanthinyl futalosine synthase: CJM1_0444.
Step 5: Cyclic dehypoxanthine futalosine => 1,4-Dihydroxy-6-naphthoate. Cyclic dehypoxanthine futalosine <=> 1,4-Dihydroxy-6-naphthoate + Glycerone (R08589, EC 4.1.99.29). Catalysed by 5,8-dihydroxy-2-naphthoate synthase: CJM1_1620.

Further reactions
- 4-Hydroxybenzoate + all-trans-Polyprenyl diphosphate => 4-Hydroxy-3-polyprenylbenzoate. all-trans-Polyprenyl diphosphate + 4-Hydroxybenzoate <=> 4-Hydroxy-3-polyprenylbenzoate + Diphosphate (R05000, EC 2.5.1.39). Catalysed by 4-hydroxybenzoate polyprenyltransferase: ubiA (CJM1_0166).
- 2-Methoxy-6-all-trans-polyprenyl-1,4-benzoquinol => 5-Methoxy-2-methyl-3-(all-trans-polyprenyl)benzene-1,4-diol. S-Adenosyl-L-methionine + 2-Methoxy-6-all-trans-polyprenyl-1,4-benzoquinol <=> S-Adenosyl-L-homocysteine + 5-Methoxy-2-methyl-3-(all-trans-polyprenyl)benzene-1,4-diol (R09737, EC 2.1.1.201). Catalysed by demethylmenaquinone methyltransferase / 2-methoxy-6-polyprenyl-1,4-benzoquinol methylase: ubiE (CJM1_0304).
- Demethylmenaquinol => Menaquinol. Demethylmenaquinol + S-Adenosyl-L-methionine <=> Menaquinol + S-Adenosyl-L-homocysteine (R09736, EC 2.1.1.163). Catalysed by demethylmenaquinone methyltransferase / 2-methoxy-6-polyprenyl-1,4-benzoquinol methylase: ubiE.
- 4-Hydroxy-3-polyprenylbenzoate => 2-Polyprenylphenol. 2-Polyprenylphenol + CO2 <=> 4-Hydroxy-3-polyprenylbenzoate (R04985, EC 4.1.1.98). Catalysed by 4-hydroxy-3-polyprenylbenzoate decarboxylase: CJM1_0521; flavin prenyltransferase: CJM1_0742.
- 6-Amino-6-deoxyfutalosine => Futalosine. 6-Amino-6-deoxyfutalosine + H2O <=> Futalosine + Ammonia (R10695, EC 3.5.4.40). Catalysed by aminodeoxyfutalosine deaminase: CJM1_0069.
- 2-Polyprenyl-6-methoxy-1,4-benzoquinone + S-Adenosyl-L-methionine <=> 2-Polyprenyl-3-methyl-6-methoxy-1,4-benzoquinone + S-Adenosyl-L-homocysteine (R08774). Catalysed by demethylmenaquinone methyltransferase / 2-methoxy-6-polyprenyl-1,4-benzoquinol methylase: ubiE.

Modules complete in this genome
- Menaquinone biosynthesis, modified futalosine pathway (M00931)
